# Metabolic pathways - Paenibacillus larvae (part 3 of 7)
KEGG pathway plv01100
Organism: Paenibacillus larvae (Prokaryotes > Bacteria > Bacilli > Paenibacillus)
Genes are placed on KEGG's reference pathway by orthology. The organism may not use every step.

[Leucine biosynthesis, 2-oxoisovalerate => 2-oxoisocaproate (module M00432, complete in this genome)]
Step 2: alpha-Isopropylmalate => (2R,3S)-3-Isopropylmalate. alpha-Isopropylmalate <=> 2-Isopropylmaleate + H2O (R03968, EC 4.2.1.33). Catalysed by 3-isopropylmalate/(R)-2-methylmalate dehydratase large subunit: leuC (ERIC2_c14340); 3-isopropylmalate/(R)-2-methylmalate dehydratase small subunit: leuD (ERIC2_c14350). Then: (2R,3S)-3-Isopropylmalate <=> 2-Isopropylmaleate + H2O (R04001, EC 4.2.1.33). Catalysed by 3-isopropylmalate/(R)-2-methylmalate dehydratase large subunit: leuC; 3-isopropylmalate/(R)-2-methylmalate dehydratase small subunit: leuD.
Step 3: (2R,3S)-3-Isopropylmalate <=> 4-Methyl-2-oxopentanoate. (2R,3S)-3-Isopropylmalate + NAD+ <=> (2S)-2-Isopropyl-3-oxosuccinate + NADH + H+ (R04426, EC 1.1.1.85). Catalysed by 3-isopropylmalate dehydrogenase: leuB (ERIC2_c36560). Then: 4-Methyl-2-oxopentanoate + CO2 <=> (2S)-2-Isopropyl-3-oxosuccinate (R01652). Non-enzymatic.

[Fatty acid biosynthesis, initiation (module M00082, complete in this genome)]
Step 1: Acetyl-CoA <=> Malonyl-CoA. ATP + Acetyl-CoA + HCO3- <=> ADP + Orthophosphate + Malonyl-CoA (R00742, EC 6.4.1.2). Catalysed by acetyl-CoA carboxylase, biotin carboxylase subunit: accC (ERIC2_c32900); acetyl-CoA carboxylase carboxyl transferase subunit alpha: accA (ERIC2_c34280); acetyl-CoA carboxylase carboxyl transferase subunit beta: accD (ERIC2_c34290); acetyl-CoA carboxylase biotin carboxyl carrier protein: accB (ERIC2_c32910).
Step 2: Malonyl-CoA <=> Malonyl-[acyl-carrier protein]. Malonyl-CoA + Acyl-carrier protein <=> CoA + Malonyl-[acyl-carrier protein] (R01626, EC 2.3.1.39). Catalysed by [acyl-carrier-protein] S-malonyltransferase: ERIC2_c09150, ERIC2_c18780, fabD (ERIC2_c22070).
Step 3: From the substrate of step 1: Acetyl-CoA <=> Acetyl-[acyl-carrier protein]. Reaction R01624. No gene is listed for this step.
Step 4: Acetyl-[acyl-carrier protein] + Malonyl-[acyl-carrier protein] <=> Acetoacetyl-[acp]. Reaction R04355 (fabF1, fabF2, fabF3), as in step 1 of module M00083.
* Alternative to steps 3-4: Acetyl-CoA + Malonyl-[acyl-carrier protein] <=> Acetoacetyl-[acp]. Acetyl-CoA + Malonyl-[acyl-carrier protein] <=> Acetoacetyl-[acp] + CoA + CO2 (R10707, EC 2.3.1.180). Catalysed by 3-oxoacyl-[acyl-carrier-protein] synthase III: fabH1 (ERIC2_c22080), fabH2 (ERIC2_c28960).

[dTDP-L-Rha biosynthesis, Glc-1P => dTDP-L-Rha (module M00793, complete in this genome)]
Step 1: D-Glucose 1-phosphate <=> dTDP-glucose. dTTP + D-Glucose 1-phosphate <=> Diphosphate + dTDP-glucose (R02328, EC 2.7.7.24). Catalysed by glucose-1-phosphate thymidylyltransferase: spsI2 (ERIC2_c07260), strD (ERIC2_c19070), spsI (ERIC2_c29100).
Step 2: dTDP-glucose <=> dTDP-4-oxo-6-deoxy-D-glucose. dTDP-glucose <=> dTDP-4-oxo-6-deoxy-D-glucose + H2O (R06513, EC 4.2.1.46). Catalysed by dTDP-glucose 4,6-dehydratase: rfbB2 (ERIC2_c03970).
Step 3: dTDP-4-oxo-6-deoxy-D-glucose <=> dTDP-4-dehydro-beta-L-rhamnose (R06514, EC 5.1.3.13). Catalysed by dTDP-4-dehydrorhamnose 3,5-epimerase: rmlC (ERIC2_c01880), rfbC (ERIC2_c03960).
Step 4: dTDP-4-dehydro-beta-L-rhamnose <=> dTDP-L-rhamnose. dTDP-L-rhamnose + NADP+ <=> dTDP-4-dehydro-beta-L-rhamnose + NADPH + H+ (R02777, EC 1.1.1.133). Catalysed by dTDP-4-dehydrorhamnose reductase: spsK (ERIC2_c03980), ERIC2_c29030.

[Glycogen biosynthesis, glucose-1P => glycogen/starch (module M00854, complete in this genome)]
Step 1: D-Glucose 1-phosphate <=> UDP-glucose. UTP + D-Glucose 1-phosphate <=> Diphosphate + UDP-glucose (R00289, EC 2.7.7.9). Catalysed by UTP--glucose-1-phosphate uridylyltransferase: gtaB (ERIC2_c22830).
Step 2: UDP-glucose <=> Amylose. Reaction R00292. No gene is listed for this step.
Step 3: From the substrate of step 1: D-Glucose 1-phosphate <=> ADP-glucose. ATP + D-Glucose 1-phosphate <=> Diphosphate + ADP-glucose (R00948, EC 2.7.7.27). Catalysed by glucose-1-phosphate adenylyltransferase: glgC (ERIC2_c14730), glgD (ERIC2_c14740).
Step 4: ADP-glucose <=> Amylose. ADP-glucose + Amylose <=> ADP + Amylose (R02421, EC 2.4.1.21). Catalysed by starch synthase: glgA (ERIC2_c14750).
Step 5: Amylose <=> Starch (R02110, EC 2.4.1.18). Catalysed by 1,4-alpha-glucan branching enzyme: glgB (ERIC2_c14720).

[Serine biosynthesis, glycerate-3P => serine (module M00020, complete in this genome)]
Step 1: 3-Phospho-D-glycerate <=> 3-Phosphonooxypyruvate. 3-Phospho-D-glycerate + NAD+ <=> 3-Phosphonooxypyruvate + NADH + H+ (R01513, EC 1.1.1.95). Catalysed by D-3-phosphoglycerate dehydrogenase / 2-oxoglutarate reductase: serA (ERIC2_c13210).
Step 2: 3-Phosphonooxypyruvate <=> O-Phospho-L-serine. O-Phospho-L-serine + 2-Oxoglutarate <=> 3-Phosphonooxypyruvate + L-Glutamate (R04173, EC 2.6.1.52). Catalysed by phosphoserine aminotransferase: serC (ERIC2_c35040).
Step 3: O-Phospho-L-serine <=> L-Serine. O-Phospho-L-serine + H2O <=> L-Serine + Orthophosphate (R00582, EC 3.1.3.3). Catalysed by phosphoserine phosphatase: ERIC2_c25930.

[C10-C20 isoprenoid biosynthesis, bacteria (module M00364, complete in this genome)]
Step 1: Dimethylallyl diphosphate + Isopentenyl diphosphate <=> Geranyl diphosphate. Dimethylallyl diphosphate + Isopentenyl diphosphate <=> Diphosphate + Geranyl diphosphate (R01658, EC 2.5.1.1). Catalysed by geranylgeranyl diphosphate synthase, type II: ERIC2_c32820.
Step 2: Geranyl diphosphate + Isopentenyl diphosphate <=> trans,trans-Farnesyl diphosphate. Geranyl diphosphate + Isopentenyl diphosphate <=> Diphosphate + trans,trans-Farnesyl diphosphate (R02003, EC 2.5.1.10). Catalysed by geranylgeranyl diphosphate synthase, type II: ERIC2_c32820.
Step 3: trans,trans-Farnesyl diphosphate + Isopentenyl diphosphate <=> Geranylgeranyl diphosphate. trans,trans-Farnesyl diphosphate + Isopentenyl diphosphate <=> Diphosphate + Geranylgeranyl diphosphate (R02061, EC 2.5.1.29). Catalysed by geranylgeranyl diphosphate synthase, type II: ERIC2_c32820.

[Proline biosynthesis, glutamate => proline (module M00015, complete in this genome)]
Step 1: L-Glutamate <=> L-Glutamyl 5-phosphate. ATP + L-Glutamate <=> ADP + L-Glutamyl 5-phosphate (R00239, EC 2.7.2.11). Catalysed by glutamate 5-kinase: proB (ERIC2_c14220).
Step 2: L-Glutamyl 5-phosphate <=> L-Glutamate 5-semialdehyde. L-Glutamate 5-semialdehyde + Orthophosphate + NADP+ <=> L-Glutamyl 5-phosphate + NADPH + H+ (R03313, EC 1.2.1.41). Catalysed by glutamate-5-semialdehyde dehydrogenase: proA (ERIC2_c14210).
Step 3: L-Glutamate 5-semialdehyde <=> (S)-1-Pyrroline-5-carboxylate. L-Glutamate 5-semialdehyde <=> (S)-1-Pyrroline-5-carboxylate + H2O (R03314). Non-enzymatic.
Step 4: (S)-1-Pyrroline-5-carboxylate <=> L-Proline. L-Proline + NADP+ <=> (S)-1-Pyrroline-5-carboxylate + NADPH + H+ (R01251, EC 1.5.1.2). Catalysed by pyrroline-5-carboxylate reductase: proH (ERIC2_c14200).

[Pyruvate oxidation, pyruvate => acetyl-CoA (module M00307, complete in this genome)]
Step 1: Pyruvate + Thiamin diphosphate => 2-(alpha-Hydroxyethyl)thiamine diphosphate. Pyruvate + Thiamin diphosphate <=> 2-(alpha-Hydroxyethyl)thiamine diphosphate + CO2 (R00014, EC 1.2.4.1, 2.2.1.6). Catalysed by pyruvate dehydrogenase E1 component subunit alpha: pdhA1 (ERIC2_c09450); pyruvate dehydrogenase E1 component subunit beta: pdhB1 (ERIC2_c09460); acetolactate synthase I/II/III large subunit: ilvB; acetolactate synthase I/III small subunit: ilvH.
Step 2: 2-(alpha-Hydroxyethyl)thiamine diphosphate + Enzyme N6-(lipoyl)lysine <=> [Dihydrolipoyllysine-residue acetyltransferase] S-acetyldihydrolipoyllysine + Thiamin diphosphate (R03270, EC 1.2.4.1). Catalysed by pyruvate dehydrogenase E1 component subunit alpha: pdhA1; pyruvate dehydrogenase E1 component subunit beta: pdhB1.
Step 3: [Dihydrolipoyllysine-residue acetyltransferase] S-acetyldihydrolipoyllysine => Acetyl-CoA + Enzyme N6-(dihydrolipoyl)lysine. Acetyl-CoA + Enzyme N6-(dihydrolipoyl)lysine <=> CoA + [Dihydrolipoyllysine-residue acetyltransferase] S-acetyldihydrolipoyllysine (R02569, EC 2.3.1.12). Catalysed by pyruvate dehydrogenase E2 component (dihydrolipoyllysine-residue acetyltransferase): pdhC1 (ERIC2_c09470).
* Alternative to steps 1-3: Pyruvate <=> Acetyl-CoA. Pyruvate + CoA + NAD+ <=> Acetyl-CoA + CO2 + NADH + H+ (R00209, EC 1.2.1.104). Catalysed by pyruvate dehydrogenase E1 component subunit alpha: pdhA1; pyruvate dehydrogenase E1 component subunit beta: pdhB1; dihydrolipoyl dehydrogenase: pdhD1, pdhD2, bfmBC; pyruvate dehydrogenase E2 component (dihydrolipoyllysine-residue acetyltransferase): pdhC1. Alternatively: 2 Reduced ferredoxin + Acetyl-CoA + CO2 + 2 H+ <=> 2 Oxidized ferredoxin + Pyruvate + CoA (R01196, EC 1.2.7.1, 1.2.7.11). Catalysed by pyruvate ferredoxin oxidoreductase alpha subunit: porA (ERIC2_c40420); pyruvate ferredoxin oxidoreductase gamma subunit: porC (ERIC2_c40430); 2-oxoglutarate/2-oxoacid ferredoxin oxidoreductase subunit alpha: korA; 2-oxoglutarate/2-oxoacid ferredoxin oxidoreductase subunit beta: korB.
Step 4: Enzyme N6-(dihydrolipoyl)lysine <=> Enzyme N6-(lipoyl)lysine. Reaction R07618 (pdhD1, pdhD2, bfmBC), as in step 6 of module M00009.

[Phosphatidylethanolamine (PE) biosynthesis, PA => PS => PE (module M00093, complete in this genome)]
Step 1: Phosphatidate <=> CDP-diacylglycerol. CTP + Phosphatidate <=> Diphosphate + CDP-diacylglycerol (R01799, EC 2.7.7.41). Catalysed by phosphatidate cytidylyltransferase: cdsA (ERIC2_c21310).
Step 2: CDP-diacylglycerol <=> Phosphatidylserine. CDP-diacylglycerol + L-Serine <=> CMP + Phosphatidylserine (R01800, EC 2.7.8.8). Catalysed by CDP-diacylglycerol---serine O-phosphatidyltransferase: pssA (ERIC2_c38770).
Step 3: Phosphatidylserine <=> Phosphatidylethanolamine. Phosphatidylserine <=> Phosphatidylethanolamine + CO2 (R02055, EC 4.1.1.65). Catalysed by phosphatidylserine decarboxylase: psd (ERIC2_c29150).

[Arginine biosynthesis, ornithine => arginine (module M00844, complete in this genome)]
Step 1: Carbamoyl phosphate + L-Ornithine <=> L-Citrulline. Carbamoyl phosphate + L-Ornithine <=> Orthophosphate + L-Citrulline (R01398, EC 2.1.3.3). Catalysed by ornithine carbamoyltransferase: argF (ERIC2_c01260), arcB (ERIC2_c14840).
Step 2: L-Citrulline + L-Aspartate <=> N-(L-Arginino)succinate. ATP + L-Citrulline + L-Aspartate <=> AMP + Diphosphate + N-(L-Arginino)succinate (R01954, EC 6.3.4.5). Catalysed by argininosuccinate synthase: argG (ERIC2_c01270).
Step 3: N-(L-Arginino)succinate <=> L-Arginine + Fumarate. N-(L-Arginino)succinate <=> Fumarate + L-Arginine (R01086, EC 4.3.2.1). Catalysed by argininosuccinate lyase: argH (ERIC2_c01280).

[Lipoic acid biosynthesis, animals and bacteria, octanoyl-ACP => dihydrolipoyl-H => dihydrolipoyl-E2 (module M00883, complete in this genome)]
Step 1: Octanoyl-[acp] <=> [Glycine cleavage system H]-N6-octanoyl-L-lysine. Octanoyl-[acp] + Glycine cleavage system H <=> [Glycine cleavage system H]-N6-octanoyl-L-lysine + Acyl-carrier protein (R12428, EC 2.3.1.181). Catalysed by lipoyl(octanoyl) transferase: lipM (ERIC2_c32120).
Step 2: [Glycine cleavage system H]-N6-octanoyl-L-lysine <=> Dihydrolipoylprotein. [Glycine cleavage system H]-N6-octanoyl-L-lysine + [Fe-S] cluster scaffold protein carrying a [4Fe-4S]2+ cluster + 2 S-Adenosyl-L-methionine + 2 Reduced [2Fe-2S] ferredoxin + 8 H+ <=> Dihydrolipoylprotein + [Fe-S] cluster scaffold protein + 2 Hydrogen sulfide + 4 Fe2+ + 2 L-Methionine + 2 5'-Deoxyadenosine + 2 Oxidized [2Fe-2S] ferredoxin (R12424, EC 2.8.1.8). Catalysed by lipoyl synthase: lipA (ERIC2_c30330).
Step 3: Dihydrolipoylprotein <=> Enzyme N6-(dihydrolipoyl)lysine. Dihydrolipoylprotein + Lipoyl-carrier protein E2 <=> Glycine cleavage system H + Enzyme N6-(dihydrolipoyl)lysine (R12432, EC 2.3.1.204). Catalysed by lipoyl-[GcvH]:protein N-lipoyltransferase: lipL (ERIC2_c27590).

[Cysteine biosynthesis, serine => cysteine (module M00021, complete in this genome)]
Step 1: L-Serine <=> O-Acetyl-L-serine. L-Serine + Acetyl-CoA <=> O-Acetyl-L-serine + CoA (R00586, EC 2.3.1.30). Catalysed by serine O-acetyltransferase: cysE (ERIC2_c38710).
Step 2: O-Acetyl-L-serine + Hydrogen sulfide <=> L-Cysteine. O-Acetyl-L-serine + Hydrogen sulfide <=> L-Cysteine + Acetate (R00897, EC 2.5.1.47). Catalysed by cysteine synthase: cysK1 (ERIC2_c30410), cysK2 (ERIC2_c39500).

[UDP-Gal biosynthesis, Gal => UDP-Gal (module M00554, complete in this genome)]
Step 1: alpha-D-Galactose <=> alpha-D-Galactose 1-phosphate. ATP + alpha-D-Galactose <=> ADP + alpha-D-Galactose 1-phosphate (R01092, EC 2.7.1.6). Catalysed by galactokinase: galK (ERIC2_c40150).
Step 2: alpha-D-Galactose 1-phosphate <=> UDP-alpha-D-galactose. UDP-glucose + alpha-D-Galactose 1-phosphate <=> D-Glucose 1-phosphate + UDP-alpha-D-galactose (R00955, EC 2.7.7.12). Catalysed by UDPglucose--hexose-1-phosphate uridylyltransferase: galT (ERIC2_c40130).

[Phosphate acetyltransferase-acetate kinase pathway, acetyl-CoA => acetate (module M00579, complete in this genome)]
Step 1: Acetyl-CoA <=> Acetyl phosphate. Acetyl-CoA + Orthophosphate <=> CoA + Acetyl phosphate (R00230, EC 2.3.1.8). Catalysed by putative phosphotransacetylase: pduL1 (ERIC2_c11040), pduL2 (ERIC2_c20830).
Step 2: Acetyl phosphate <=> Acetate. ATP + Acetate <=> ADP + Acetyl phosphate (R00315, EC 2.7.2.1). Catalysed by acetate kinase: ackA (ERIC2_c14120).

[Proline degradation, proline => glutamate (module M00970, complete in this genome)]
Step 1: L-Proline <=> (S)-1-Pyrroline-5-carboxylate. L-Proline + Quinone <=> (S)-1-Pyrroline-5-carboxylate + Hydroquinone (R01253, EC 1.5.5.2). Catalysed by proline dehydrogenase: fadM (ERIC2_c31770).
Step 2: (S)-1-Pyrroline-5-carboxylate <=> L-Glutamate 5-semialdehyde. L-Glutamate 5-semialdehyde <=> (S)-1-Pyrroline-5-carboxylate + H2O (R03314). Non-enzymatic.
Step 3: L-Glutamate 5-semialdehyde <=> L-Glutamate. L-Glutamate 5-semialdehyde + NADP+ + H2O <=> L-Glutamate + NADPH + H+ (R13148, EC 1.2.1.88). Catalysed by 1-pyrroline-5-carboxylate dehydrogenase: rocA (ERIC2_c31760).

[beta-Oxidation (module M00087, partly present)]
Step 1: Palmitoyl-CoA <=> trans-Hexadec-2-enoyl-CoA. Reaction R01279. No gene is listed for this step.
Step 2: trans-Hexadec-2-enoyl-CoA <=> (S)-3-Hydroxyhexadecanoyl-CoA. (S)-3-Hydroxyhexadecanoyl-CoA <=> trans-Hexadec-2-enoyl-CoA + H2O (R04738, EC 4.2.1.17). Catalysed by enoyl-CoA hydratase: ERIC2_c10000.
Step 3: (S)-3-Hydroxyhexadecanoyl-CoA <=> 3-Oxopalmitoyl-CoA. (S)-3-Hydroxyhexadecanoyl-CoA + NAD+ <=> 3-Oxopalmitoyl-CoA + NADH + H+ (R04737, EC 1.1.1.35). Catalysed by 3-hydroxyacyl-CoA dehydrogenase: fadN (ERIC2_c15390).
Step 4: 3-Oxopalmitoyl-CoA <=> Tetradecanoyl-CoA + Acetyl-CoA. Tetradecanoyl-CoA + Acetyl-CoA <=> CoA + 3-Oxopalmitoyl-CoA (R03991, EC 2.3.1.16). Catalysed by acetyl-CoA acyltransferase: fadA (ERIC2_c15400).
Step 5: Tetradecanoyl-CoA <=> trans-Tetradec-2-enoyl-CoA. Reaction R03990. No gene is listed for this step.
Step 6: trans-Tetradec-2-enoyl-CoA <=> (S)-3-Hydroxytetradecanoyl-CoA. (S)-3-Hydroxytetradecanoyl-CoA <=> trans-Tetradec-2-enoyl-CoA + H2O (R04740, EC 4.2.1.17). Catalysed by enoyl-CoA hydratase: ERIC2_c10000.
Step 7: (S)-3-Hydroxytetradecanoyl-CoA <=> 3-Oxotetradecanoyl-CoA. (S)-3-Hydroxytetradecanoyl-CoA + NAD+ <=> 3-Oxotetradecanoyl-CoA + NADH (R04739, EC 1.1.1.35). Catalysed by 3-hydroxyacyl-CoA dehydrogenase: fadN.
Step 8: 3-Oxotetradecanoyl-CoA <=> Lauroyl-CoA + Acetyl-CoA. Lauroyl-CoA + Acetyl-CoA <=> CoA + 3-Oxotetradecanoyl-CoA (R03858, EC 2.3.1.16). Catalysed by acetyl-CoA acyltransferase: fadA.
Step 9: Lauroyl-CoA <=> 2-trans-Dodecenoyl-CoA. Reaction R03857. No gene is listed for this step.
Step 10: 2-trans-Dodecenoyl-CoA <=> (S)-3-Hydroxydodecanoyl-CoA. (S)-3-Hydroxydodecanoyl-CoA <=> 2-trans-Dodecenoyl-CoA + H2O (R04170, EC 4.2.1.17). Catalysed by enoyl-CoA hydratase: ERIC2_c10000.
Step 11: (S)-3-Hydroxydodecanoyl-CoA <=> 3-Oxododecanoyl-CoA. (S)-3-Hydroxydodecanoyl-CoA + NAD+ <=> 3-Oxododecanoyl-CoA + NADH + H+ (R04741, EC 1.1.1.35). Catalysed by 3-hydroxyacyl-CoA dehydrogenase: fadN.
Step 12: 3-Oxododecanoyl-CoA <=> Decanoyl-CoA + Acetyl-CoA. Decanoyl-CoA + Acetyl-CoA <=> CoA + 3-Oxododecanoyl-CoA (R04742, EC 2.3.1.16). Catalysed by acetyl-CoA acyltransferase: fadA.
Step 13: Decanoyl-CoA <=> trans-Dec-2-enoyl-CoA. Reaction R04754. No gene is listed for this step.
Step 14: trans-Dec-2-enoyl-CoA <=> (S)-Hydroxydecanoyl-CoA. (S)-Hydroxydecanoyl-CoA <=> trans-Dec-2-enoyl-CoA + H2O (R04744, EC 4.2.1.17). Catalysed by enoyl-CoA hydratase: ERIC2_c10000.
Step 15: (S)-Hydroxydecanoyl-CoA <=> 3-Oxodecanoyl-CoA. (S)-Hydroxydecanoyl-CoA + NAD+ <=> 3-Oxodecanoyl-CoA + NADH + H+ (R04743, EC 1.1.1.35). Catalysed by 3-hydroxyacyl-CoA dehydrogenase: fadN.
Step 16: 3-Oxodecanoyl-CoA <=> Octanoyl-CoA + Acetyl-CoA. Octanoyl-CoA + Acetyl-CoA <=> CoA + 3-Oxodecanoyl-CoA (R03778, EC 2.3.1.16). Catalysed by acetyl-CoA acyltransferase: fadA.
Step 17: Octanoyl-CoA <=> trans-Oct-2-enoyl-CoA. Reaction R03777. No gene is listed for this step.
Step 18: trans-Oct-2-enoyl-CoA <=> (S)-3-Hydroxyoctanoyl-CoA. (S)-3-Hydroxyoctanoyl-CoA <=> trans-Oct-2-enoyl-CoA + H2O (R04746, EC 4.2.1.17). Catalysed by enoyl-CoA hydratase: ERIC2_c10000.
Step 19: (S)-3-Hydroxyoctanoyl-CoA <=> 3-Oxooctanoyl-CoA. (S)-3-Hydroxyoctanoyl-CoA + NAD+ <=> 3-Oxooctanoyl-CoA + NADH + H+ (R04745, EC 1.1.1.35). Catalysed by 3-hydroxyacyl-CoA dehydrogenase: fadN.
Step 20: 3-Oxooctanoyl-CoA <=> Hexanoyl-CoA + Acetyl-CoA. Hexanoyl-CoA + Acetyl-CoA <=> CoA + 3-Oxooctanoyl-CoA (R04747, EC 2.3.1.16). Catalysed by acetyl-CoA acyltransferase: fadA.
Step 21: Hexanoyl-CoA <=> trans-Hex-2-enoyl-CoA. Reaction R04751. No gene is listed for this step.
Step 22: trans-Hex-2-enoyl-CoA <=> (S)-Hydroxyhexanoyl-CoA. (S)-Hydroxyhexanoyl-CoA <=> trans-Hex-2-enoyl-CoA + H2O (R04749, EC 4.2.1.17). Catalysed by enoyl-CoA hydratase: ERIC2_c10000.
Step 23: (S)-Hydroxyhexanoyl-CoA <=> 3-Oxohexanoyl-CoA. (S)-Hydroxyhexanoyl-CoA + NAD+ <=> 3-Oxohexanoyl-CoA + NADH + H+ (R04748, EC 1.1.1.35). Catalysed by 3-hydroxyacyl-CoA dehydrogenase: fadN.
Step 24: 3-Oxohexanoyl-CoA <=> Butanoyl-CoA + Acetyl-CoA. Acetyl-CoA + Butanoyl-CoA <=> CoA + 3-Oxohexanoyl-CoA (R01177, EC 2.3.1.16). Catalysed by acetyl-CoA acyltransferase: fadA.
Step 25: Butanoyl-CoA <=> Crotonoyl-CoA. Reaction R01175. No gene is listed for this step.
Step 26: Crotonoyl-CoA <=> (S)-3-Hydroxybutanoyl-CoA. (S)-3-Hydroxybutanoyl-CoA <=> Crotonoyl-CoA + H2O (R03026, EC 4.2.1.17). Catalysed by enoyl-CoA hydratase: ERIC2_c10000.
Step 27: (S)-3-Hydroxybutanoyl-CoA <=> Acetoacetyl-CoA. (S)-3-Hydroxybutanoyl-CoA + NAD+ <=> Acetoacetyl-CoA + NADH + H+ (R01975, EC 1.1.1.35). Catalysed by 3-hydroxyacyl-CoA dehydrogenase: fadN.
Step 28: Acetoacetyl-CoA <=> Acetyl-CoA. 2 Acetyl-CoA <=> CoA + Acetoacetyl-CoA (R00238, EC 2.3.1.16). Catalysed by acetyl-CoA acyltransferase: fadA.

[Reductive pentose phosphate cycle (Calvin cycle) (module M00165, partly present)]
Step 1: CO2 + D-Ribulose 1,5-bisphosphate <=> 3-Phospho-D-glycerate. Reaction R00024. No gene is listed for this step.
Step 2: 3-Phospho-D-glycerate <=> 3-Phospho-D-glyceroyl phosphate. Reaction R01512 (pgk), as in step 7 of module M00001.
Step 3: 3-Phospho-D-glyceroyl phosphate <=> D-Glyceraldehyde 3-phosphate. Reaction R01061 (gap, gapB), as in step 6 of module M00001. Alternatively: Reaction R01063 (gapB), as in step 6 of module M00001.
Step 4: D-Glyceraldehyde 3-phosphate <=> Glycerone phosphate. Reaction R01015 (tpiA), as in step 5 of module M00001.
Step 5: D-Glyceraldehyde 3-phosphate + Glycerone phosphate <=> D-Fructose 1,6-bisphosphate. Reaction R01068 (fba), as in step 4 of module M00001.
Step 6: D-Fructose 1,6-bisphosphate <=> D-Fructose 6-phosphate. D-Fructose 1,6-bisphosphate + H2O <=> D-Fructose 6-phosphate + Orthophosphate (R00762, EC 3.1.3.11). Catalysed by fructose-1,6-bisphosphatase II: glpX (ERIC2_c11920).
Step 7: D-Fructose 6-phosphate + D-Glyceraldehyde 3-phosphate <=> D-Erythrose 4-phosphate + D-Xylulose 5-phosphate. Reaction R01067 (tkt), as in step 8 of module M00004.
Step 8: D-Erythrose 4-phosphate + Glycerone phosphate <=> Sedoheptulose 1,7-bisphosphate. Sedoheptulose 1,7-bisphosphate <=> Glycerone phosphate + D-Erythrose 4-phosphate (R01829, EC 4.1.2.13). Catalysed by fructose-bisphosphate aldolase, class II: fba.
Step 9: From the product of step 7: D-Erythrose 4-phosphate + D-Fructose 6-phosphate <=> Sedoheptulose 7-phosphate + D-Glyceraldehyde 3-phosphate. Reaction R08575 (tal), as in step 7 of module M00004.
Step 10: From the product of step 8: Sedoheptulose 1,7-bisphosphate <=> Sedoheptulose 7-phosphate. Reaction R01845. No gene is listed for this step.
Step 11: Sedoheptulose 7-phosphate + D-Glyceraldehyde 3-phosphate <=> D-Ribose 5-phosphate + D-Xylulose 5-phosphate. Reaction R01641 (tkt), as in step 6 of module M00004.
Step 12: D-Ribose 5-phosphate <=> D-Ribulose 5-phosphate. Reaction R01056 (rpiA, ywlF), as in step 5 of module M00004.
Step 13: From the product of step 11: D-Xylulose 5-phosphate <=> D-Ribulose 5-phosphate. Reaction R01529 (rpe), as in step 4 of module M00004.
Step 14: D-Ribulose 5-phosphate <=> D-Ribulose 1,5-bisphosphate. Reaction R01523. No gene is listed for this step.

[Tetrahydrofolate biosynthesis, GTP => THF (module M00126, partly present)]
Step 1: GTP <=> Formamidopyrimidine nucleoside triphosphate. Reaction R00428 (folE), as in step 1 of module M00988.
Step 2: Formamidopyrimidine nucleoside triphosphate <=> 2,5-Diaminopyrimidine nucleoside triphosphate. Reaction R05046 (folE), as in step 2 of module M00988.
Step 3: 2,5-Diaminopyrimidine nucleoside triphosphate <=> 2,5-Diamino-6-(5'-triphosphoryl-3',4'-trihydroxy-2'-oxopentyl)-amino-4-oxopyrimidine. Reaction R05048 (folE), as in step 3 of module M00988.
Step 4: 2,5-Diamino-6-(5'-triphosphoryl-3',4'-trihydroxy-2'-oxopentyl)-amino-4-oxopyrimidine <=> 7,8-Dihydroneopterin 3'-triphosphate. Reaction R04639 (folE), as in step 4 of module M00988.
Step 5: 7,8-Dihydroneopterin 3'-triphosphate <=> Dihydroneopterin phosphate. Reaction R04638. No gene is listed for this step.
Step 6: Dihydroneopterin phosphate <=> 7,8-Dihydroneopterin. Reaction R04621. No gene is listed for this step.
Step 7: 7,8-Dihydroneopterin <=> 6-(Hydroxymethyl)-7,8-dihydropterin. 7,8-Dihydroneopterin <=> Glycolaldehyde + 6-(Hydroxymethyl)-7,8-dihydropterin (R03504, EC 4.1.2.25). Catalysed by 7,8-dihydroneopterin aldolase/epimerase/oxygenase: folB (ERIC2_c39450).
Step 8: 6-(Hydroxymethyl)-7,8-dihydropterin <=> 6-Hydroxymethyl-7,8-dihydropterin diphosphate. ATP + 6-(Hydroxymethyl)-7,8-dihydropterin <=> AMP + 6-Hydroxymethyl-7,8-dihydropterin diphosphate (R03503, EC 2.7.6.3). Catalysed by 2-amino-4-hydroxy-6-hydroxymethyldihydropteridine diphosphokinase: folK (ERIC2_c39440).
Step 9: From the product of step 7: 6-(Hydroxymethyl)-7,8-dihydropterin <=> Dihydropteroate. 6-(Hydroxymethyl)-7,8-dihydropterin + 4-Aminobenzoate <=> Dihydropteroate + H2O (R03066, EC 2.5.1.15). Catalysed by dihydropteroate synthase: sul (ERIC2_c39460).
Step 10: From the product of step 8: 6-Hydroxymethyl-7,8-dihydropterin diphosphate <=> Dihydropteroate. 6-Hydroxymethyl-7,8-dihydropterin diphosphate + 4-Aminobenzoate <=> Diphosphate + Dihydropteroate (R03067, EC 2.5.1.15). Catalysed by dihydropteroate synthase: sul.
Step 11: Dihydropteroate <=> Dihydrofolate. ATP + Dihydropteroate + L-Glutamate <=> ADP + Orthophosphate + Dihydrofolate (R02237, EC 6.3.2.12, 6.3.2.17). Catalysed by dihydrofolate synthase / folylpolyglutamate synthase: folC (ERIC2_c28370).
Step 12: Dihydrofolate <=> Tetrahydrofolate. Tetrahydrofolate + NAD+ <=> Dihydrofolate + NADH + H+ (R00936, EC 1.5.1.3). Catalysed by dihydrofolate reductase: dfrA (ERIC2_c36360). Alternatively: Tetrahydrofolate + NADP+ <=> Dihydrofolate + NADPH + H+ (R00939, EC 1.5.1.3). Catalysed by dihydrofolate reductase: dfrA.

[Methionine salvage pathway (module M00034, partly present)]
Step 1: L-Methionine <=> S-Adenosyl-L-methionine. Orthophosphate + Diphosphate + S-Adenosyl-L-methionine <=> ATP + L-Methionine + H2O (R00177, EC 2.5.1.6). Catalysed by S-adenosylmethionine synthetase: metK (ERIC2_c00860).
Step 2: S-Adenosyl-L-methionine <=> S-Adenosylmethioninamine. Reaction R00178 (speH), as in step 3 of module M00133.
Step 3: S-Adenosylmethioninamine <=> 5'-Methylthioadenosine. Reaction R01920 (speE), as in step 4 of module M00133.
Step 4: 5'-Methylthioadenosine <=> 5-Methylthio-D-ribose. 5'-Methylthioadenosine + H2O <=> Adenine + 5-Methylthio-D-ribose (R01401, EC 3.2.2.9). Catalysed by adenosylhomocysteine nucleosidase: mtnN (ERIC2_c23070).
Step 5: 5-Methylthio-D-ribose <=> S-Methyl-5-thio-D-ribose 1-phosphate. ATP + 5-Methylthio-D-ribose <=> ADP + S-Methyl-5-thio-D-ribose 1-phosphate (R04143, EC 2.7.1.100). Catalysed by 5-methylthioribose kinase: mtnK (ERIC2_c06600).
* Alternative to steps 4-5: 5'-Methylthioadenosine <=> S-Methyl-5-thio-D-ribose 1-phosphate. 5'-Methylthioadenosine + Orthophosphate <=> Adenine + S-Methyl-5-thio-D-ribose 1-phosphate (R01402, EC 2.4.2.28). Catalysed by purine-nucleoside/S-methyl-5'-thioadenosine phosphorylase / adenosine deaminase: ERIC2_c24550.
Step 6: S-Methyl-5-thio-D-ribose 1-phosphate <=> S-Methyl-5-thio-D-ribulose 1-phosphate (R04420, EC 5.3.1.23). Catalysed by methylthioribose-1-phosphate isomerase: mtnA1 (ERIC2_c06590).
Step 7: S-Methyl-5-thio-D-ribulose 1-phosphate <=> 2,3-Diketo-5-methylthiopentyl-1-phosphate. S-Methyl-5-thio-D-ribulose 1-phosphate <=> 2,3-Diketo-5-methylthiopentyl-1-phosphate + H2O (R07392, EC 4.2.1.109). Catalysed by methylthioribulose-1-phosphate dehydratase: mtnB (ERIC2_c14170).
Step 8: 2,3-Diketo-5-methylthiopentyl-1-phosphate <=> 2-Hydroxy-3-keto-5-methylthiopentenyl-1-phosphate (R07393, EC 5.3.2.5). Catalysed by 2,3-diketo-5-methylthiopentyl-1-phosphate enolase: mtnW (ERIC2_c14190).
Step 9: 2-Hydroxy-3-keto-5-methylthiopentenyl-1-phosphate <=> 1,2-Dihydroxy-5-(methylthio)pent-1-en-3-one. 2-Hydroxy-3-keto-5-methylthiopentenyl-1-phosphate + H2O <=> 1,2-Dihydroxy-5-(methylthio)pent-1-en-3-one + Orthophosphate (R07394, EC 3.1.3.87). Catalysed by 2-hydroxy-3-keto-5-methylthiopentenyl-1-phosphate phosphatase: mtnX (ERIC2_c14180).
Step 10: 1,2-Dihydroxy-5-(methylthio)pent-1-en-3-one <=> 4-Methylthio-2-oxobutanoic acid. 1,2-Dihydroxy-5-(methylthio)pent-1-en-3-one + Oxygen <=> 4-Methylthio-2-oxobutanoic acid + Formate (R07364, EC 1.13.11.54). Catalysed by 1,2-dihydroxy-3-keto-5-methylthiopentene dioxygenase: mtnD (ERIC2_c25920).
Step 11: 4-Methylthio-2-oxobutanoic acid => L-Methionine. Reaction R07396 or R12507. No gene is listed for this step.

[Reductive citrate cycle (Arnon-Buchanan cycle) (module M00173, partly present)]
Step 1: Acetyl-CoA <=> Pyruvate. Reaction R01196 (porA, porC, korA, korB), as in the alternative to steps 1-3 of module M00307.
Step 2: Pyruvate <=> Phosphoenolpyruvate. ATP + Pyruvate + Orthophosphate <=> AMP + Phosphoenolpyruvate + Diphosphate (R00206, EC 2.7.9.1). Catalysed by pyruvate, orthophosphate dikinase: ppdK (ERIC2_c19720).
Step 3: Phosphoenolpyruvate <=> Oxaloacetate. Orthophosphate + Oxaloacetate <=> H2O + Phosphoenolpyruvate + CO2 (R00345, EC 4.1.1.31). Catalysed by phosphoenolpyruvate carboxylase: ppc (ERIC2_c37850).
Step 4: Oxaloacetate <=> (S)-Malate. Reaction R00342 (mdh), as in step 10 of module M00009.
Step 5: (S)-Malate <=> Fumarate. Reaction R01082 (fumA1, fumA2, fumC), as in step 9 of module M00009.
Step 6: Fumarate <=> Succinate. Reaction R02164 (sdhA, sdhB, sdhC), as in step 8 of module M00009.
Step 7: Succinate <=> Succinyl-CoA. Reaction R00405 (sucD, sucC), as in step 7 of module M00009.
Step 8: Succinyl-CoA <=> 2-Oxoglutarate. Reaction R01197 (korA, korB), as in the alternative to steps 4-5 of module M00009.
Step 9: 2-Oxoglutarate <=> Isocitrate. Reaction R00267 (icd), as in step 3 of module M00009.
Step 10: Isocitrate <=> cis-Aconitate. Reaction R01900 (acn), as in step 2 of module M00009.
Step 11: cis-Aconitate <=> Citrate. Reaction R01325 (acn), as in step 2 of module M00009.
Step 12: Citrate <=> (3S)-Citryl-CoA. Reaction R01322. No gene is listed for this step.
Step 13: (3S)-Citryl-CoA <=> Oxaloacetate + Acetyl-CoA. Reaction R00354. No gene is listed for this step.

[Heme biosynthesis, plants and bacteria, glutamate => heme (module M00121, partly present)]
Step 1: L-Glutamate <=> L-Glutamyl-tRNA(Glu). tRNA(Glu) + L-Glutamate + ATP <=> L-Glutamyl-tRNA(Glu) + Diphosphate + AMP (R05578, EC 6.1.1.24). Catalysed by nondiscriminating glutamyl-tRNA synthetase: gltX (ERIC2_c38720).
Step 2: L-Glutamyl-tRNA(Glu) <=> (S)-4-Amino-5-oxopentanoate. Reaction R04109 (hemA), as in step 1 of module M00926.
Step 3: (S)-4-Amino-5-oxopentanoate <=> 5-Aminolevulinate. Reaction R02272 (hemL2, hemL1), as in step 2 of module M00926.
Step 4: 5-Aminolevulinate <=> Porphobilinogen. Reaction R00036 (hemB), as in step 3 of module M00926.
Step 5: Porphobilinogen <=> Hydroxymethylbilane. Reaction R00084 (hemC), as in step 4 of module M00926.
Step 6: Hydroxymethylbilane <=> Uroporphyrinogen III. Reaction R03165 (hemD), as in step 5 of module M00926.
Step 7: Uroporphyrinogen III <=> Coproporphyrinogen III. Reaction R03197 (hemE), as in step 6 of module M00926.
Step 8: Coproporphyrinogen III <=> Protoporphyrinogen IX. Coproporphyrinogen III + 2 S-Adenosyl-L-methionine <=> Protoporphyrinogen IX + 2 CO2 + 2 L-Methionine + 2 5'-Deoxyadenosine (R06895, EC 1.3.98.3). Catalysed by oxygen-independent coproporphyrinogen III oxidase: hemZ (ERIC2_c27850).
Step 9: Protoporphyrinogen IX <=> Protoporphyrin. Protoporphyrinogen IX + 3 Oxygen <=> Protoporphyrin + 3 Hydrogen peroxide (R03222, EC 1.3.3.4). Catalysed by protoporphyrinogen/coproporphyrinogen III oxidase: hemY.
Step 10: Protoporphyrin <=> Heme. Protoporphyrin + Fe2+ <=> Heme + 2 H+ (R00310, EC 4.98.1.1). Catalysed by protoporphyrin/coproporphyrin ferrochelatase: hemH.

[Lysine biosynthesis, succinyl-DAP pathway, aspartate => lysine (module M00016, partly present)]
Step 1: L-Aspartate <=> 4-Phospho-L-aspartate. Reaction R00480 (dapG, lysC), as in step 1 of module M00017.
Step 2: 4-Phospho-L-aspartate <=> L-Aspartate 4-semialdehyde. Reaction R02291 (asd), as in step 2 of module M00017.
Step 3: L-Aspartate 4-semialdehyde <=> (2S,4S)-4-Hydroxy-2,3,4,5-tetrahydrodipicolinate. Reaction R10147 (dapA), as in step 3 of module M00527.
Step 4: (2S,4S)-4-Hydroxy-2,3,4,5-tetrahydrodipicolinate <=> 2,3,4,5-Tetrahydrodipicolinate. Reaction R04198 (dapB), as in step 4 of module M00527. Alternatively: Reaction R04199 (dapB), as in step 4 of module M00527.
Step 5: 2,3,4,5-Tetrahydrodipicolinate <=> N-Succinyl-2-L-amino-6-oxoheptanedioate. Reaction R04365. No gene is listed for this step.
Step 6: N-Succinyl-2-L-amino-6-oxoheptanedioate <=> N-Succinyl-LL-2,6-diaminoheptanedioate. N-Succinyl-LL-2,6-diaminoheptanedioate + 2-Oxoglutarate <=> N-Succinyl-2-L-amino-6-oxoheptanedioate + L-Glutamate (R04475, EC 2.6.1.17). Catalysed by acetylornithine/N-succinyldiaminopimelate aminotransferase: argD1.
Step 7: N-Succinyl-LL-2,6-diaminoheptanedioate <=> LL-2,6-Diaminoheptanedioate. N-Succinyl-LL-2,6-diaminoheptanedioate + H2O <=> Succinate + LL-2,6-Diaminoheptanedioate (R02734, EC 3.5.1.18). Catalysed by succinyl-diaminopimelate desuccinylase: ytjP (ERIC2_c05420).
Step 8: LL-2,6-Diaminoheptanedioate <=> meso-2,6-Diaminoheptanedioate. Reaction R02735 (dapF), as in step 6 of module M00527.
Step 9: meso-2,6-Diaminoheptanedioate <=> L-Lysine. Reaction R00451 (lysA), as in step 7 of module M00527.

[Pimeloyl-ACP biosynthesis, BioC-BioH pathway, malonyl-ACP => pimeloyl-ACP (module M00572, partly present)]
Step 1: Malonyl-[acyl-carrier protein] <=> Malonyl-[acp] methyl ester. Reaction R09543. No gene is listed for this step.
